56425.4 (emmamglass/ProbioticsAndWomensHealth): Phenylalanine, tyrosine and tryptophan biosynthesis
Organism: Mycobacterium bohemicum
17 reactions and 24 genes.
The model file names no subsystems; reactions are grouped by the subsystem or pathway that their identifiers have in BiGG, VMH, KEGG or MetaCyc, so a group may be only a fragment of its pathway.
Gene identifiers with a prefix, such as sacg:FDZ84_20980, appear to be sequence matches in KEGG and can belong to other species.

- Phosphoenolpyruvate + D-Erythrose4-phosphate + H2O -> DAHP + Phosphate in the cytosol. Dahpsyn-Rxn.N (EC 2.5.1.54, 4.1.2.15), encoded by sacg:FDZ84_20980 or mpa:MAP_1916c.
- DAHP -> 5-Dehydroquinate + Phosphate in the cytosol. 3-Dehydroquinate-Synthase-Rxn.D (EC 4.2.3.4), encoded by mmi:MMAR_2329 or myo:OEM_32160.
- 5-Dehydroquinate <-> H2O + 3-Dehydroshikimate in the cytosol. 3-DEHYDROQUINATE-DEHYDRATASE-RXN (EC 4.2.1.10), encoded by mmal:CKJ54_15165.
- NADP + Shikimate <-> 3-Dehydroshikimate + NADPH + H+ in the cytosol. Shikimate 5-Dehydrogenase (EC 1.1.1.25, 1.1.1.282), encoded by ptp:RCA23_c30470 or mmi:MMAR_2173.
- Pretyrosine + H+ -> L-Phenylalanine + H2O + CO2 in the cytosol. L-Arogenate hydro-lyase (decarboxylating) (EC 4.2.1.51, 4.2.1.91), encoded by cun:Cul210932_2191 or alq:C7Y71_000395 or azt:TSH58p_03920 or mhad:B586_02920.
- 1-(2-carboxyphenylamino)-1-deoxyribulose 5-phosphate + H+ -> H2O + CO2 + Indoleglycerol phosphate in the cytosol. 1-(2-Carboxyphenylamino)-1-deoxy-D-ribulose-5-phosphate (EC 4.1.1.48), encoded by mmal:CKJ54_13815.
- Indoleglycerol phosphate <-> indol + Glyceraldehyde3-phosphate in the cytosol. (1S,2R)-1-C-(Indol-3-Yl)Glycerol 3-Phosphate D-Glyceraldehyde-3-Phosphate-Lyase (EC 4.1.2.8, 4.2.1.20), encoded by mkn:MKAN_27925 or mav:MAV_3173.
- L-Serine + indol -> L-Tryptophan + H2O in the cytosol. L-Serine hydro-lyase (adding indoleglycerol-phosphate) (EC 4.2.1.122, 4.2.1.20), encoded by mkn:MKAN_27925 or mav:MAV_3173.
- Shikimate + ATP <-> ADP + H+ + 3-phosphoshikimate in the cytosol. ATP:shikimate 3-phosphotransferase (EC 2.7.1.71), encoded by mtu:Rv2539c.
- 3-phosphoshikimate + Phosphoenolpyruvate -> 5-O--1-Carboxyvinyl-3-phosphoshikimate + Phosphate in the cytosol. 3-Phosphoshikimate 1-Carboxyvinyltransferase (EC 2.5.1.19), encoded by mpa:MAP_3334.
- 5-O--1-Carboxyvinyl-3-phosphoshikimate -> Phosphate + Chorismate in the cytosol. Chorismate Synthase (EC 4.2.3.5), encoded by mmal:CKJ54_15180.
- Chorismate -> Prephenate in the cytosol. Chorismate Mutase (EC 5.4.99.5), encoded by mchi:AN480_13945 or mshg:MSG_04090.
- H+ + Prephenate -> Phenylpyruvate + H2O + CO2 in the cytosol. Prephenate Dehydratase (EC 4.2.1.51, 4.2.1.91), encoded by cun:Cul210932_2191 or alq:C7Y71_000395 or azt:TSH58p_03920 or mhad:B586_02920.
- NAD + Prephenate -> NADH + CO2 + p-hydroxyphenylpyruvate in the cytosol. Prephenate Dehydrogenase (EC 1.3.1.12), encoded by mmm:W7S_01385.
- L-Glutamine + Chorismate -> Pyruvate + L-Glutamate + H+ + Anthranilate in the cytosol. ANS (EC 4.1.3.27), encoded by myo:OEM_29410 or sen:SACE_5354.
- Anthranilate + PRPP -> N-5-phosphoribosyl-anthranilate + PPi + H+ in the cytosol. ANPRT (EC 2.4.2.18), encoded by mpa:MAP_1931c or daa:AKL17_1428.
- NH3 + Chorismate -> H2O + Pyruvate + H+ + Anthranilate in the cytosol. Chorismate Pyruvate-Lyase (Amino-Accepting; Anthranilate-Forming) (EC 4.1.3.27), encoded by myo:OEM_29410 or sen:SACE_5354.